# Purine metabolism - Paenibacillus sp. FSL R5-0912
KEGG pathway paeq00230
Organism: Paenibacillus sp. FSL R5-0912 (Prokaryotes > Bacteria > Bacilli > Paenibacillus)
Genes are placed on KEGG's reference pathway by orthology. The organism may not use every step.
Class: Metabolism > Nucleotide metabolism

## De novo purine biosynthesis, PRPP + glutamine => IMP (module M00048, complete in this genome)
1. 5-Phospho-alpha-D-ribose 1-diphosphate + L-Glutamine => 5-Phosphoribosylamine. 5-Phosphoribosylamine + Diphosphate + L-Glutamate <=> L-Glutamine + 5-Phospho-alpha-D-ribose 1-diphosphate + H2O (R01072, EC 2.4.2.14). Catalysed by amidophosphoribosyltransferase: R50912_03455.
2. 5-Phosphoribosylamine => 5'-Phosphoribosylglycinamide. ATP + 5-Phosphoribosylamine + Glycine <=> ADP + Orthophosphate + 5'-Phosphoribosylglycinamide (R04144, EC 6.3.4.13). Catalysed by phosphoribosylamine---glycine ligase: R50912_03475.
3. 5'-Phosphoribosylglycinamide => 5'-Phosphoribosyl-N-formylglycinamide. 10-Formyltetrahydrofolate + 5'-Phosphoribosylglycinamide <=> Tetrahydrofolate + 5'-Phosphoribosyl-N-formylglycinamide (R04325, EC 2.1.2.2). Catalysed by phosphoribosylglycinamide formyltransferase 1: R50912_03465. Alternatively: Formate + ATP + 5'-Phosphoribosylglycinamide <=> ADP + Orthophosphate + 5'-Phosphoribosyl-N-formylglycinamide (R06974, EC 6.3.1.21). Catalysed by phosphoribosylglycinamide formyltransferase 2: purT (R50912_21570).
4. 5'-Phosphoribosyl-N-formylglycinamide => 2-(Formamido)-N1-(5'-phosphoribosyl)acetamidine. ATP + 5'-Phosphoribosyl-N-formylglycinamide + L-Glutamine + H2O <=> ADP + Orthophosphate + 2-(Formamido)-N1-(5'-phosphoribosyl)acetamidine + L-Glutamate (R04463, EC 6.3.5.3). Catalysed by phosphoribosylformylglycinamidine synthase subunit PurS: R50912_03440; phosphoribosylformylglycinamidine synthase subunit PurQ / glutaminase: R50912_03445; phosphoribosylformylglycinamidine synthase subunit PurL: R50912_03450.
5. 2-(Formamido)-N1-(5'-phosphoribosyl)acetamidine => Aminoimidazole ribotide. ATP + 2-(Formamido)-N1-(5'-phosphoribosyl)acetamidine <=> ADP + Orthophosphate + Aminoimidazole ribotide (R04208, EC 6.3.3.1). Catalysed by phosphoribosylformylglycinamidine cyclo-ligase: R50912_03460.
6. Aminoimidazole ribotide => 5-Carboxyamino-1-(5-phospho-D-ribosyl)imidazole. ATP + Aminoimidazole ribotide + HCO3- <=> ADP + Orthophosphate + 5-Carboxyamino-1-(5-phospho-D-ribosyl)imidazole (R07404, EC 6.3.4.18). Catalysed by 5-(carboxyamino)imidazole ribonucleotide synthase: R50912_03425.
7. 5-Carboxyamino-1-(5-phospho-D-ribosyl)imidazole <=> 1-(5-Phospho-D-ribosyl)-5-amino-4-imidazolecarboxylate (R07405, EC 5.4.99.18). Catalysed by 5-(carboxyamino)imidazole ribonucleotide mutase: R50912_03420.
8. 1-(5-Phospho-D-ribosyl)-5-amino-4-imidazolecarboxylate <=> 1-(5'-Phosphoribosyl)-5-amino-4-(N-succinocarboxamide)-imidazole. ATP + 1-(5-Phospho-D-ribosyl)-5-amino-4-imidazolecarboxylate + L-Aspartate <=> ADP + Orthophosphate + 1-(5'-Phosphoribosyl)-5-amino-4-(N-succinocarboxamide)-imidazole (R04591, EC 6.3.2.6). Catalysed by phosphoribosylaminoimidazole-succinocarboxamide synthase: R50912_03435.
9. 1-(5'-Phosphoribosyl)-5-amino-4-(N-succinocarboxamide)-imidazole <=> 1-(5'-Phosphoribosyl)-5-amino-4-imidazolecarboxamide. 1-(5'-Phosphoribosyl)-5-amino-4-(N-succinocarboxamide)-imidazole <=> Fumarate + 1-(5'-Phosphoribosyl)-5-amino-4-imidazolecarboxamide (R04559, EC 4.3.2.2). Catalysed by adenylosuccinate lyase: R50912_03430.
10. 1-(5'-Phosphoribosyl)-5-amino-4-imidazolecarboxamide => 1-(5'-Phosphoribosyl)-5-formamido-4-imidazolecarboxamide. 10-Formyltetrahydrofolate + 1-(5'-Phosphoribosyl)-5-amino-4-imidazolecarboxamide <=> Tetrahydrofolate + 1-(5'-Phosphoribosyl)-5-formamido-4-imidazolecarboxamide (R04560, EC 2.1.2.3). Catalysed by phosphoribosylaminoimidazolecarboxamide formyltransferase / IMP cyclohydrolase: purH (R50912_03470).
11. 1-(5'-Phosphoribosyl)-5-formamido-4-imidazolecarboxamide <=> IMP. IMP + H2O <=> 1-(5'-Phosphoribosyl)-5-formamido-4-imidazolecarboxamide (R01127, EC 3.5.4.10). Catalysed by phosphoribosylaminoimidazolecarboxamide formyltransferase / IMP cyclohydrolase: purH.

## Guanine ribonucleotide biosynthesis, IMP => GDP,GTP (module M00050, complete in this genome)
1. IMP => Xanthosine 5'-phosphate. IMP + NAD+ + H2O <=> Xanthosine 5'-phosphate + NADH + H+ (R01130, EC 1.1.1.205). Catalysed by IMP dehydrogenase: R50912_00405, R50912_27095.
2. Xanthosine 5'-phosphate => GMP. ATP + Xanthosine 5'-phosphate + Ammonia <=> AMP + Diphosphate + GMP (R01230, EC 6.3.5.2). Catalysed by GMP synthase (glutamine-hydrolysing): R50912_03320. Alternatively: ATP + Xanthosine 5'-phosphate + L-Glutamine + H2O <=> AMP + Diphosphate + GMP + L-Glutamate (R01231, EC 6.3.5.2). Catalysed by GMP synthase (glutamine-hydrolysing): R50912_03320.
3. GMP <=> GDP. ATP + GMP <=> ADP + GDP (R00332, EC 2.7.4.8). Catalysed by guanylate kinase: R50912_14855.
4. GDP <=> GTP. ATP + GDP <=> ADP + GTP (R00330, EC 2.7.4.6). Catalysed by nucleoside-diphosphate kinase: R50912_21915.

## Adenine ribonucleotide biosynthesis, IMP => ADP,ATP (module M00049, complete in this genome)
1. IMP => N6-(1,2-Dicarboxyethyl)-AMP. GTP + IMP + L-Aspartate <=> GDP + Orthophosphate + N6-(1,2-Dicarboxyethyl)-AMP (R01135, EC 6.3.4.4). Catalysed by adenylosuccinate synthase: R50912_34005.
2. N6-(1,2-Dicarboxyethyl)-AMP => AMP. N6-(1,2-Dicarboxyethyl)-AMP <=> Fumarate + AMP (R01083, EC 4.3.2.2). Catalysed by adenylosuccinate lyase: R50912_03430.
3. AMP <=> ADP. ATP + AMP <=> 2 ADP (R00127, EC 2.7.4.3). Catalysed by adenylate kinase: R50912_30695.
4. ADP <=> ATP. ATP + NDP <=> ADP + Nucleoside triphosphate (R00331, EC 2.7.4.6). Catalysed by nucleoside-diphosphate kinase: R50912_21915.

## Deoxyribonucleotide biosynthesis, ADP/GDP/CDP/UDP => dATP/dGTP/dCTP/dUTP (module M00053, complete in this genome)
1. ADP => dADP. dADP + Thioredoxin disulfide + H2O <=> Thioredoxin + ADP (R02017, EC 1.17.4.1). Catalysed by ribonucleoside-diphosphate reductase alpha chain: R50912_12765, R50912_26055; ribonucleoside-diphosphate reductase beta chain: R50912_26060.
2. dADP <=> dATP. ATP + dADP <=> ADP + dATP (R01137, EC 2.7.4.6). Catalysed by nucleoside-diphosphate kinase: R50912_21915.
3. New starting compound: GDP => dGDP. dGDP + Thioredoxin disulfide + H2O <=> GDP + Thioredoxin (R02019, EC 1.17.4.1). Catalysed by ribonucleoside-diphosphate reductase alpha chain: R50912_12765, R50912_26055; ribonucleoside-diphosphate reductase beta chain: R50912_26060.
4. dGDP <=> dGTP. ATP + dGDP <=> ADP + dGTP (R01857, EC 2.7.4.6). Catalysed by nucleoside-diphosphate kinase: R50912_21915.
5. New starting compound: CDP => dCDP. dCDP + Thioredoxin disulfide + H2O <=> Thioredoxin + CDP (R02024, EC 1.17.4.1). Catalysed by ribonucleoside-diphosphate reductase alpha chain: R50912_12765, R50912_26055; ribonucleoside-diphosphate reductase beta chain: R50912_26060.
6. dCDP => dCTP. ATP + dCDP <=> ADP + dCTP (R02326, EC 2.7.4.6). Catalysed by nucleoside-diphosphate kinase: R50912_21915.
7. New starting compound: UDP => dUDP. dUDP + Thioredoxin disulfide + H2O <=> Thioredoxin + UDP (R02018, EC 1.17.4.1). Catalysed by ribonucleoside-diphosphate reductase alpha chain: R50912_12765, R50912_26055; ribonucleoside-diphosphate reductase beta chain: R50912_26060.
8. dUDP => dUTP. ATP + dUDP <=> ADP + dUTP (R02331, EC 2.7.4.6). Catalysed by nucleoside-diphosphate kinase: R50912_21915.

## Purine degradation, xanthine => urea (module M00546, partly present)
1. Xanthine => Urate. Reaction R02103 or R02107. No gene is listed for this step.
2. Urate => 5-Hydroxyisourate. Urate + NADH + H+ + Oxygen <=> 5-Hydroxyisourate + NAD+ + H2O (R09514, EC 1.14.13.113). Catalysed by FAD-dependent urate hydroxylase: R50912_11500.
3. 5-Hydroxyisourate => 5-Hydroxy-2-oxo-4-ureido-2,5-dihydro-1H-imidazole-5-carboxylate. 5-Hydroxyisourate + H2O <=> 5-Hydroxy-2-oxo-4-ureido-2,5-dihydro-1H-imidazole-5-carboxylate (R06601, EC 3.5.2.17). Catalysed by 5-hydroxyisourate hydrolase: R50912_07230.
4. 5-Hydroxy-2-oxo-4-ureido-2,5-dihydro-1H-imidazole-5-carboxylate => (S)-Allantoin. 5-Hydroxy-2-oxo-4-ureido-2,5-dihydro-1H-imidazole-5-carboxylate <=> (S)-Allantoin + CO2 (R06604, EC 4.1.1.97). Catalysed by 2-oxo-4-hydroxy-4-carboxy-5-ureidoimidazoline decarboxylase: R50912_07220.
5. (S)-Allantoin <=> Allantoate. (S)-Allantoin + H2O <=> Allantoate (R02425, EC 3.5.2.5). Catalysed by allantoinase: R50912_07235, R50912_29400.
6. Allantoate <=> Urea. Reaction R02422. No gene is listed for this step.

## Adenine ribonucleotide degradation, AMP => Urate (module M00958, partly present)
1. AMP => IMP. Reaction R00181. No gene is listed for this step.
2. IMP => Inosine. IMP + H2O <=> Inosine + Orthophosphate (R01126, EC 3.1.3.5). Catalysed by 2',3'-cyclic-nucleotide 2'-phosphodiesterase / 3'-nucleotidase / 5'-nucleotidase: R50912_09710, R50912_22685.
3. From the substrate of step 1: AMP => Adenosine. AMP + H2O <=> Adenosine + Orthophosphate (R00183, EC 3.1.3.5). Catalysed by 2',3'-cyclic-nucleotide 2'-phosphodiesterase / 3'-nucleotidase / 5'-nucleotidase: R50912_09710, R50912_22685.
4. Adenosine => Inosine. Adenosine + H2O <=> Inosine + Ammonia (R01560, EC 3.5.4.4). Catalysed by purine-nucleoside/S-methyl-5'-thioadenosine phosphorylase / adenosine deaminase: R50912_25390.
5. Inosine <=> Hypoxanthine. Inosine + Orthophosphate <=> Hypoxanthine + alpha-D-Ribose 1-phosphate (R01863, EC 2.4.2.1). Catalysed by purine-nucleoside phosphorylase: R50912_22540, R50912_22545; purine-nucleoside/S-methyl-5'-thioadenosine phosphorylase / adenosine deaminase: R50912_25390; purine/pyrimidine-nucleoside phosphorylase: R50912_06455.
6. Hypoxanthine => Xanthine. Reaction R01768 or R01769. No gene is listed for this step.
7. Xanthine => Urate. Reaction R02103 or R02107. No gene is listed for this step.

## Guanine ribonucleotide degradation, GMP => Urate (module M00959, partly present)
1. GMP => Guanosine. GMP + H2O <=> Guanosine + Orthophosphate (R01227, EC 3.1.3.5). Catalysed by 2',3'-cyclic-nucleotide 2'-phosphodiesterase / 3'-nucleotidase / 5'-nucleotidase: R50912_09710, R50912_22685.
2. Guanosine <=> Guanine. Guanosine + Orthophosphate <=> Guanine + alpha-D-Ribose 1-phosphate (R02147, EC 2.4.2.1). Catalysed by purine-nucleoside phosphorylase: R50912_22540, R50912_22545; purine-nucleoside/S-methyl-5'-thioadenosine phosphorylase / adenosine deaminase: R50912_25390; purine/pyrimidine-nucleoside phosphorylase: R50912_06455.
3. Guanine => Xanthine. Reaction R01676. No gene is listed for this step.
4. Xanthine => Urate. Reaction R02103 or R02107. No gene is listed for this step.

## Further reactions
- D-Ribose 5-phosphate => 5-Phospho-alpha-D-ribose 1-diphosphate. ATP + D-Ribose 5-phosphate <=> AMP + 5-Phospho-alpha-D-ribose 1-diphosphate (R01049, EC 2.7.6.1). Catalysed by ribose-phosphate pyrophosphokinase: R50912_00195, R50912_00795.
- 1-(5'-Phosphoribosyl)-5-amino-4-imidazolecarboxamide <=> 5-Amino-4-imidazolecarboxyamide. 1-(5'-Phosphoribosyl)-5-amino-4-imidazolecarboxamide + Diphosphate <=> 5-Amino-4-imidazolecarboxyamide + 5-Phospho-alpha-D-ribose 1-diphosphate (R04378, EC 2.4.2.7). Catalysed by adenine phosphoribosyltransferase: R50912_26390, R50912_27090.
- Adenine => Hypoxanthine. Adenine + H2O <=> Hypoxanthine + Ammonia (R01244, EC 3.5.4.2). Catalysed by adenine deaminase: R50912_04485, R50912_07250, R50912_29345.
- Hypoxanthine => IMP. IMP + Diphosphate <=> Hypoxanthine + 5-Phospho-alpha-D-ribose 1-diphosphate (R01132, EC 2.4.2.8). Catalysed by hypoxanthine phosphoribosyltransferase: R50912_00295, R50912_27100.
- Adenine <=> Deoxyadenosine. Deoxyadenosine + Orthophosphate <=> Adenine + 2-Deoxy-D-ribose 1-phosphate (R02557, EC 2.4.2.1). Catalysed by purine-nucleoside phosphorylase: R50912_22540, R50912_22545.
- Deoxyadenosine => dAMP. ATP + Deoxyadenosine <=> ADP + dAMP (R02089, EC 2.7.1.76). Catalysed by deoxyadenosine/deoxycytidine kinase: R50912_11765.
- dAMP <=> dADP. ATP + dAMP <=> ADP + dADP (R01547, EC 2.7.4.3). Catalysed by adenylate kinase: R50912_30695.
- dAMP <=> Deoxyadenosine. dAMP + H2O <=> Deoxyadenosine + Orthophosphate (R02088, EC 3.1.3.5, 3.1.3.89). Catalysed by 2',3'-cyclic-nucleotide 2'-phosphodiesterase / 3'-nucleotidase / 5'-nucleotidase: R50912_09710, R50912_22685; 5'-deoxynucleotidase: R50912_11020.
- Deoxyinosine <=> Hypoxanthine. Deoxyinosine + Orthophosphate <=> Hypoxanthine + 2-Deoxy-D-ribose 1-phosphate (R02748, EC 2.4.2.1). Catalysed by purine-nucleoside phosphorylase: R50912_22540, R50912_22545.
- AMP <=> Adenine. AMP + Diphosphate <=> Adenine + 5-Phospho-alpha-D-ribose 1-diphosphate (R00190, EC 2.4.2.7). Catalysed by adenine phosphoribosyltransferase: R50912_26390, R50912_27090.
- Adenosine <=> Adenine. Adenosine + Orthophosphate <=> Adenine + alpha-D-Ribose 1-phosphate (R01561, EC 2.4.2.1). Catalysed by purine-nucleoside phosphorylase: R50912_22540, R50912_22545; purine-nucleoside/S-methyl-5'-thioadenosine phosphorylase / adenosine deaminase: R50912_25390; purine/pyrimidine-nucleoside phosphorylase: R50912_06455.
- Xanthine => Xanthosine 5'-phosphate. Xanthosine 5'-phosphate + Diphosphate <=> Xanthine + 5-Phospho-alpha-D-ribose 1-diphosphate (R02142, EC 2.4.2.22, 2.4.2.8). Catalysed by hypoxanthine phosphoribosyltransferase: R50912_00295, R50912_27100; xanthine phosphoribosyltransferase: R50912_02705, R50912_12515, R50912_32840.
- Xanthosine 5'-phosphate => Xanthosine. Xanthosine 5'-phosphate + H2O <=> Xanthosine + Orthophosphate (R02719, EC 3.1.3.5). Catalysed by 2',3'-cyclic-nucleotide 2'-phosphodiesterase / 3'-nucleotidase / 5'-nucleotidase: R50912_09710, R50912_22685.
- Xanthosine <=> Xanthine. Xanthosine + Orthophosphate <=> Xanthine + alpha-D-Ribose 1-phosphate (R02297, EC 2.4.2.1). Catalysed by purine-nucleoside phosphorylase: R50912_22540, R50912_22545; purine/pyrimidine-nucleoside phosphorylase: R50912_06455.
- Allantoate => (S)-Ureidoglycine. Allantoate + H2O <=> (S)-Ureidoglycine + Ammonia + CO2 (R02423, EC 3.5.3.9). Catalysed by allantoate deiminase: R50912_07240.
- Oxamate => Oxalate + Ammonia. Oxamate + H2O <=> Oxalate + Ammonia (R11617, EC 3.5.1.126). Catalysed by oxamate amidohydrolase: R50912_07180.
- (S)-Ureidoglycine => Glycine + Oxalureate. (S)-Ureidoglycine + Glyoxylate <=> Glycine + Oxalureate (R10908, EC 2.6.1.112). Catalysed by (S)-ureidoglycine---glyoxylate transaminase: R50912_07245.
- ADP => P1,P4-Bis(5'-adenosyl)tetraphosphate. ADP + ATP <=> Orthophosphate + P1,P4-Bis(5'-adenosyl)tetraphosphate (R00126, EC 2.7.7.53). Catalysed by ATP adenylyltransferase: R50912_01205.
- 3',5'-Cyclic AMP => AMP. 3',5'-Cyclic AMP + H2O <=> AMP (R00191, EC 3.1.4.53). Catalysed by 3',5'-cyclic-AMP phosphodiesterase: R50912_29200.
- ATP => dATP. ATP + Formate <=> dATP + CO2 + H2O (R11634, EC 1.1.98.6). Catalysed by ribonucleoside-triphosphate reductase (formate): R50912_02490.
- Guanine => GMP. GMP + Diphosphate <=> Guanine + 5-Phospho-alpha-D-ribose 1-diphosphate (R01229, EC 2.4.2.22, 2.4.2.8). Catalysed by hypoxanthine phosphoribosyltransferase: R50912_00295, R50912_27100; xanthine phosphoribosyltransferase: R50912_02705, R50912_12515, R50912_32840.
- dGTP => dGMP. dGTP + H2O <=> dGMP + Diphosphate (R01855, EC 3.6.1.-). Catalysed by XTP/dITP diphosphohydrolase: R50912_27605.
- dGMP <=> Deoxyguanosine. dGMP + H2O <=> Deoxyguanosine + Orthophosphate (R01968, EC 3.1.3.5, 3.1.3.89). Catalysed by 2',3'-cyclic-nucleotide 2'-phosphodiesterase / 3'-nucleotidase / 5'-nucleotidase: R50912_09710, R50912_22685; 5'-deoxynucleotidase: R50912_11020.
- Deoxyguanosine <=> dGMP. ATP + Deoxyguanosine <=> ADP + dGMP (R01967, EC 2.7.1.113). Catalysed by deoxyguanosine kinase: R50912_11760.
- dGMP <=> dGDP. ATP + dGMP <=> ADP + dGDP (R02090, EC 2.7.4.8). Catalysed by guanylate kinase: R50912_14855.
- N6-Succino-2-amino-2'-deoxyadenylate => dZMP. N6-Succino-2-amino-2'-deoxyadenylate <=> dZMP + Fumarate (R12851, EC 4.3.2.2). Catalysed by adenylosuccinate lyase: R50912_03430.
- dZMP => dZDP. dZMP + ATP <=> dZDP + ADP (R12852, EC 2.7.4.8). Catalysed by guanylate kinase: R50912_14855.
- dZDP => dZTP. dZDP + ATP <=> dZTP + ADP (R12853, EC 2.7.4.6). Catalysed by nucleoside-diphosphate kinase: R50912_21915.
- Deoxyguanosine <=> Guanine. Deoxyguanosine + Orthophosphate <=> Guanine + 2-Deoxy-D-ribose 1-phosphate (R01969, EC 2.4.2.1). Catalysed by purine-nucleoside phosphorylase: R50912_22540, R50912_22545.
- dGTP => Deoxyguanosine. dGTP + H2O <=> Deoxyguanosine + Triphosphate (R01856, EC 3.1.5.1). Catalysed by dGTPase: R50912_05300.
- GTP => Guanosine 3'-diphosphate 5'-triphosphate. ATP + GTP <=> AMP + Guanosine 3'-diphosphate 5'-triphosphate (R00429, EC 2.7.6.5). Catalysed by GTP diphosphokinase / guanosine-3',5'-bis(diphosphate) 3'-diphosphatase: R50912_26380; GTP pyrophosphokinase: R50912_02680, R50912_12460, R50912_13885.
- Guanosine 3'-diphosphate 5'-triphosphate <=> Guanosine 3',5'-bis(diphosphate). Guanosine 3'-diphosphate 5'-triphosphate + H2O <=> Guanosine 3',5'-bis(diphosphate) + Orthophosphate (R03409, EC 3.6.1.11, 3.6.1.40). Catalysed by exopolyphosphatase / guanosine-5'-triphosphate,3'-diphosphate pyrophosphatase: R50912_18690.
- Guanosine 3',5'-bis(diphosphate) <=> GDP. Guanosine 3',5'-bis(diphosphate) + H2O <=> GDP + Diphosphate (R00336, EC 3.1.7.2). Catalysed by GTP diphosphokinase / guanosine-3',5'-bis(diphosphate) 3'-diphosphatase: R50912_26380.
- GTP => dGTP. GTP + Formate <=> dGTP + CO2 + H2O (R11633, EC 1.1.98.6). Catalysed by ribonucleoside-triphosphate reductase (formate): R50912_02490.
- IDP <=> ITP. ATP + IDP <=> ADP + ITP (R00722, EC 2.7.4.6). Catalysed by nucleoside-diphosphate kinase: R50912_21915.
- ITP => IMP. ITP + H2O <=> IMP + Diphosphate (R00720, EC 3.6.1.66). Catalysed by XTP/dITP diphosphohydrolase: R50912_27605.
- ADP-ribose => D-Ribose 5-phosphate. ADP-ribose + H2O <=> AMP + D-Ribose 5-phosphate (R01054, EC 3.6.1.13, 3.6.1.-). Catalysed by ADP-ribose diphosphatase: R50912_22585.
- alpha-D-Ribose 1-phosphate <=> D-Ribose 5-phosphate (R01057, EC 5.4.2.2, 5.4.2.7). Catalysed by phosphoglucomutase: R50912_31655; phosphopentomutase: R50912_22550.
- XTP => Xanthosine 5'-phosphate. XTP + H2O <=> Xanthosine 5'-phosphate + Diphosphate (R02720, EC 3.6.1.66). Catalysed by XTP/dITP diphosphohydrolase: R50912_27605.
- dIDP <=> dITP. ATP + dIDP <=> ADP + dITP (R03530, EC 2.7.4.6). Catalysed by nucleoside-diphosphate kinase: R50912_21915.
- dITP => 2'-Deoxyinosine 5'-phosphate. dITP + H2O <=> 2'-Deoxyinosine 5'-phosphate + Diphosphate (R03531, EC 3.6.1.66). Catalysed by XTP/dITP diphosphohydrolase: R50912_27605.
- 2',3'-Cyclic AMP => 3'-AMP. 2',3'-Cyclic AMP + H2O <=> 3'-AMP (R03537, EC 3.1.4.16). Catalysed by 2',3'-cyclic-nucleotide 2'-phosphodiesterase / 3'-nucleotidase: R50912_17675; 2',3'-cyclic-nucleotide 2'-phosphodiesterase / 3'-nucleotidase / 5'-nucleotidase: R50912_09710, R50912_22685; 2',3'-cyclic-nucleotide 2'-phosphodiesterase: R50912_19610.
- 3'-AMP => Adenosine. 3'-AMP + H2O <=> Adenosine + Orthophosphate (R01562, EC 3.1.3.6). Catalysed by 2',3'-cyclic-nucleotide 2'-phosphodiesterase / 3'-nucleotidase: R50912_17675; 2',3'-cyclic-nucleotide 2'-phosphodiesterase / 3'-nucleotidase / 5'-nucleotidase: R50912_09710, R50912_22685.
- 2',3'-Cyclic GMP => Guanosine 3'-phosphate. 2',3'-Cyclic GMP + H2O <=> Guanosine 3'-phosphate (R05135, EC 3.1.4.16). Catalysed by 2',3'-cyclic-nucleotide 2'-phosphodiesterase / 3'-nucleotidase: R50912_17675; 2',3'-cyclic-nucleotide 2'-phosphodiesterase / 3'-nucleotidase / 5'-nucleotidase: R50912_09710, R50912_22685; 2',3'-cyclic-nucleotide 2'-phosphodiesterase: R50912_19610.
- Guanosine 3'-phosphate => Guanosine. Guanosine 3'-phosphate + H2O <=> Guanosine + Orthophosphate (R02148, EC 3.1.3.6). Catalysed by 2',3'-cyclic-nucleotide 2'-phosphodiesterase / 3'-nucleotidase: R50912_17675; 2',3'-cyclic-nucleotide 2'-phosphodiesterase / 3'-nucleotidase / 5'-nucleotidase: R50912_09710, R50912_22685.
- Sulfate => Adenylyl sulfate. ATP + Sulfate <=> Diphosphate + Adenylyl sulfate (R00529, EC 2.7.7.4). Catalysed by sulfate adenylyltransferase: sat (R50912_30630).
- Adenylyl sulfate => 3'-Phosphoadenylyl sulfate. ATP + Adenylyl sulfate <=> ADP + 3'-Phosphoadenylyl sulfate (R00509, EC 2.7.1.25). Catalysed by adenylylsulfate kinase: R50912_05640.
- Adenylyl sulfate => P1,P4-Bis(5'-adenosyl)tetraphosphate. Adenylyl sulfate + ATP <=> Sulfate + P1,P4-Bis(5'-adenosyl)tetraphosphate (R01618, EC 2.7.7.53). Catalysed by ATP adenylyltransferase: R50912_01205.

## Other genes on the map
- R50912_04500: adenylate cyclase
- R50912_10450: 5'-nucleotidase

## Modules complete in this genome
- De novo purine biosynthesis, PRPP + glutamine => IMP (M00048)
- Adenine ribonucleotide biosynthesis, IMP => ADP,ATP (M00049)
- Guanine ribonucleotide biosynthesis, IMP => GDP,GTP (M00050)
- Deoxyribonucleotide biosynthesis, ADP/GDP/CDP/UDP => dATP/dGTP/dCTP/dUTP (M00053)
- PRPP biosynthesis, ribose-5P => PRPP (M00005)
